One subsystem of Path2Models BMID000000140360, a genome-scale metabolic model of Rickettsia canadensis str. CA410: 5 reactions and 2 genes.
The model assigns no subsystems; reactions are grouped by the KEGG pathway of their KEGG reaction, so a group may be only a fragment of its pathway. Arrows are two-way because the pipeline did not curate directions.

1. Succinate-semialdehyde:NAD+ oxidoreductase, EC 1.2.1.16, 1.2.1.24
   2 H(+) + NADH(2-) + succinate(2-) <-> 4-oxobutanoate + H2O + NAD(+)  (intracellular)
   Genes: RCA_02785
   KEGG R00713

2. Succinate-semialdehyde:NADP+ oxidoreductase, EC 1.2.1.16, 1.2.1.79
   2 H(+) + succinate(2-) + NADPH <-> 4-oxobutanoate + H2O + NADP(+)  (intracellular)
   Genes: RCA_02785
   KEGG R00714

3. L-tyrosine:2-oxoglutarate aminotransferase, EC 2.6.1.1, 2.6.1.5, 2.6.1.57, 2.6.1.9
   2-oxoglutarate + L-tyrosine zwitterion <-> 3-(4-hydroxyphenyl)pyruvate + L-glutamate  (intracellular)
   Genes: RCA_00420
   KEGG R00734

4. L-Tyrosine:oxygen oxidoreductase (deaminating), EC 1.4.3.2
   H(+) + H2O + dioxygen + L-tyrosine zwitterion <-> H(+) + NH4(+) + 3-(4-hydroxyphenyl)pyruvate + hydrogen peroxide  (intracellular)
   Genes: RCA_00420
   KEGG R00729

5. L-tyrosine:pyruvate aminotransferase, EC 2.6.1.58
   pyruvate + L-tyrosine zwitterion <-> 3-(4-hydroxyphenyl)pyruvate + L-alanine zwitterion  (intracellular)
   Genes: RCA_00420
   KEGG R09254

Subsystem: Tyrosine metabolism